# Cardiolipin Biosynthesis CL(13:0/i-18:0/i-19:0/i-20:0) (SMP0198517)

Organism: Homo sapiens
Category: Metabolic

## Description
Cardiolipin (CL) is an important component of the inner mitochondrial membrane where it constitutes about 20% of the total lipid composition. It is essential for the optimal function of numerous enzymes that are involved in mitochondrial energy metabolism (Wikipedia). Cardiolipin biosynthesis occurs mainly in the mitochondria, but there also exists an alternative synthesis route for CDP-diacylglycerol that takes place in the endoplasmic reticulum. This second route may supplement this pathway. All membrane-localized enzymes are coloured dark green in the image. First, dihydroxyacetone phosphate (or glycerone phosphate) from glycolysis is used by the cytosolic enzyme glycerol-3-phosphate dehydrogenase [NAD(+)] to synthesize sn-glycerol 3-phosphate. Second, the mitochondrial outer membrane enzyme glycerol-3-phosphate acyltransferase esterifies an acyl-group to the sn-1 position of sn-glycerol 3-phosphate to form 1-acyl-sn-glycerol 3-phosphate (lysophosphatidic acid or LPA). Third, the enzyme 1-acyl-sn-glycerol-3-phosphate acyltransferase converts LPA into phosphatidic acid (PA or 1,2-diacyl-sn-glycerol 3-phosphate) by esterifying an acyl-group to the sn-2 position of the glycerol backbone. PA is then transferred to the inner mitochondrial membrane to continue cardiolipin synthesis. Fourth, magnesium-dependent phosphatidate cytidylyltransferase catalyzes the conversion of PA into CDP-diacylglycerol. Fifth, CDP-diacylglycerol--glycerol-3-phosphate 3-phosphatidyltransferase synthesizes phosphatidylglycerophosphate (PGP). Sixth, phosphatidylglycerophosphatase and protein-tyrosine phosphatase dephosphorylates PGP to form phosphatidylglycerol (PG). Last, cardiolipin synthase catalyzes the synthesis of cardiolipin by transferring a phosphatidyl group from a second CDP-diacylglycerol to PG. It requires a divalent metal cation cofactor.

## Proteins
Glycerol-3-phosphate dehydrogenase [NAD(+)], cytoplasmic (GPD1, P21695); 1-Acyl-sn-glycerol-3-phosphate acyltransferase epsilon (AGPAT5, Q9NUQ2); Phosphatidate cytidylyltransferase 2 (CDS2, O95674); CDP-diacylglycerol--glycerol-3-phosphate 3-phosphatidyltransferase, mitochondrial (PGS1, Q32NB8); Phosphatidylglycerophosphatase and protein-tyrosine phosphatase 1 (PTPMT1, Q8WUK0); Cardiolipin synthase (CRLS1, Q9UJA2); Glycerol-3-phosphate acyltransferase

## Genes in the diagram
GPAM

## Metabolites
CDP-DG(i-19:0/i-20:0); Coenzyme A; Cytidine monophosphate; Cytidine triphosphate; Dihydroxyacetone phosphate; Glycerol 3-phosphate; Hydrogen Ion; Isooctadecanoyl-CoA; NAD; NADH; PG(16:0/16:0); Phosphate; Pyrophosphate; Tridecanoyl-CoA; Water

## Reactions among these elements
1. Dihydroxyacetone phosphate + NADH => Glycerol 3-phosphate + NAD; catalyst: Glycerol-3-phosphate dehydrogenase [NAD(+)], cytoplasmic (GPD1)

## References
PMID 16678169, PMID 21173190, PMID 22409430, PMID 16460752, PMID 24549054, PMID 7772607, PMID 14702039, PMID 17974005